AGORA2 Actinobacillus pleuropneumoniae serovar 12 str 1096: Tryptophan metabolism
Organism: Actinobacillus pleuropneumoniae serovar 12 str 1096
16 reactions and 22 genes.

1. 5-Hydroxy-L-Tryptophan Decarboxy-Lyase (5HLTDL), EC 4.1.1.28
   5-hydroxy-L-tryptophan + H+ -> CO2 + Serotonin  (cytosol)
   Genes: APPSER12_RS01860 or WP_043995269.1

2. 5-Hydroxykynurenamine Decarboxy-Lyase (5HXKYNDCL), EC 4.1.1.28
   5-hydroxykynurenine + H+ -> 5-Hydroxykynurenamine + CO2  (cytosol)
   Genes: WP_043995269.1 or APPSER12_RS01860

3. Acetyl Coenzyme A C-Acetyltransferase (ACACT1r), EC 2.3.1.9
   2 Acetyl-CoA <-> Acetoacetyl-CoA + CoA  (cytosol)
   Genes: APPSER12_RS04580 or (WP_005615193.1 or APPSER12_RS04580)

4. anthranilate synthase (ANS), EC 4.1.3.27
   chorismate + L-glutamine -> anthranilate + L-glutamate + H+ + Pyruvate  (cytosol)
   Genes: 754261.3.1212_1.peg or 754261.3.1213_2.peg

5. anthranilate phosphoribosyltransferase (ANPRT), EC 2.4.2.18
   anthranilate + 5-Phospho-alpha-D-ribose 1-diphosphate -> Diphosphate + N-(5-Phospho-D-ribosyl)anthranilate  (cytosol)
   Genes: 754261.3.1214_5.peg

6. phosphoribosylanthranilate isomerase (PRAI), EC 5.3.1.24
   N-(5-Phospho-D-ribosyl)anthranilate <-> 1-(2-Carboxyphenylamino)-1-deoxy-D-ribulose 5-phosphate  (cytosol)
   Genes: 754261.3.908_9_6.peg

7. indole-3-glycerol-phosphate synthase (IGPS), EC 4.1.1.48
   1-(2-Carboxyphenylamino)-1-deoxy-D-ribulose 5-phosphate + H+ -> C-(3-Indolyl)-glycerol 3-phosphate + CO2 + H2O  (cytosol)
   Genes: 754261.3.908_9_6.peg

8. tryptophan synthase (indoleglycerol phosphate) (TRPS1), EC 4.2.1.20
   C-(3-Indolyl)-glycerol 3-phosphate + L-serine -> Glyceraldehyde 3-phosphate + H2O + L-tryptophan  (cytosol)
   Genes: 754261.3.525_11.peg or 754261.3.526_10.peg

9. (1S,2R)-1-C-(indol-3-yl)glycerol 3-phosphate (TRPS3r), EC 4.2.1.20
   C-(3-Indolyl)-glycerol 3-phosphate <-> Glyceraldehyde 3-phosphate + Indole  (cytosol)
   Genes: (APPSER12_RS02535 and APPSER12_RS02540) or APPSER12_RS10125

10. tryptophan synthase (indole) (TRPS2), EC 4.2.1.122, 4.2.1.20
   Indole + L-serine -> H2O + L-tryptophan  (cytosol)
   Genes: (APPSER12_RS02535 and APPSER12_RS02540) or APPSER12_RS10125

11. L-Tryptophan Decarboxy-Lyase (LTDCL), EC 4.1.1.28
   H+ + L-tryptophan -> CO2 + Tryptamine  (cytosol)
   Genes: WP_043995269.1 or APPSER12_RS01860

12. anthranilate synthase 2 (ANS2), EC 4.1.3.27
   chorismate + Ammonium -> anthranilate + H2O + H+ + Pyruvate  (cytosol)
   Genes: APPSER12_RS05970 and APPSER12_RS05965

13. 5-(2-Formylethyl)-4,6-dihydroxypicolinate: NADP+ Oxidoreductase (FEDHPNTOR)
   5-(beta-Formylethyl)-4,6-dihydroxypicolinate + H2O + NADP+ <-> 5-(beta-Carboxyethyl)-4,6-dihydroxypicolinate + 2 H+ + NADPH  (cytosol)
   Genes: APPSER12_RS00155 or APPSER12_RS06215 or WP_005615615.1 or WP_005614242.1

14. 5-(2-Formylethyl)-4,6-dihydroxypicolinate: NAD+ Oxidoreductase (FEDHPOR)
   5-(beta-Formylethyl)-4,6-dihydroxypicolinate + H2O + NAD+ <-> 5-(beta-Carboxyethyl)-4,6-dihydroxypicolinate + 2 H+ + NADH  (cytosol)
   Genes: APPSER12_RS00155 or APPSER12_RS06215 or WP_005615615.1 or WP_005614242.1

15. Catalase (HMR_4227), EC 1.11.1.6
   2 3-hydroxyanthranilate + 4 O2 -> Cinnavalininate + 2 Hydrogen peroxide + 4 H+ + 2 superoxide  (cytosol)
   Genes: DRF63_RS05435 [WP_043991834.1] or APPSER12_RS05065

16. Picolinic Acid Decarboxylase (PCLAD), EC 4.1.1.45
   cis,cis-2-amino-3-(3-oxoprop-1-enyl)but-2-enedioate + H+ -> 2-aminomuconate 6-semialdehyde(1-) + CO2  (cytosol)
   Genes: WP_005615124.1